Path2Models BMID000000140742: Starch and sucrose metabolism
Organism: Chlamydophila psittaci (strain ATCC VR-125 / 6BC)
10 reactions and 11 genes.
The model assigns no subsystems; reactions are grouped by the KEGG pathway of their KEGG reaction, so a group may be only a fragment of its pathway. Arrows are two-way because the pipeline did not curate directions.

reaction | equation | compartment | EC | gene rule | PMID
alpha-D-Glucose 6-phosphate ketol-isomerase | beta-D-fructofuranose 6-phosphate(2-) ⇌ alpha-D-glucose 6-phosphate(2-) | intracellular | 5.3.1.9 | CPSIT_0781 or MetaCyc_GC1A_937_MONOMER | -
alpha-D-Glucose 1-phosphate 1,6-phosphomutase | alpha-D-glucose 6-phosphate(2-) ⇌ alpha-D-glucose 1-phosphate(2-) | intracellular | 5.4.2.10, 5.4.2.2, 5.4.2.5, 5.4.2.6, 5.4.2.8 | MetaCyc_GC1A_727_MONOMER | -
ATP:alpha-D-glucose-1-phosphate adenylyltransferase | H(+) + ATP + alpha-D-glucose 1-phosphate(2-) ⇌ diphosphate(3-) + ADP-D-glucose | intracellular | 2.7.7.27 | CPSIT_0150 or MetaCyc_GC1A_612_MONOMER | -
ADP-glucose:1,4-alpha-D-glucan 4-alpha-D-glucosyltransferase | linear maltodextrin + ADP ⇌ ADP-D-glucose + linear maltodextrin | intracellular | 2.4.1.21 | CPSIT_0872 | -
1,4-alpha-D-Glucan:1,4-alpha-D-glucan 6-alpha-D-(1,4-alpha-D-glucano)-transferase | linear maltodextrin ⇌ starch | intracellular | 2.4.1.18 | CPSIT_0294 | -
1,4-alpha-D-Glucan:orthophosphate alpha-D-glucosyltransferase | linear maltodextrin + alpha-D-glucose 1-phosphate(2-) ⇌ starch + phosphate | intracellular | 2.4.1.1 | CPSIT_0515 | -
R09995 | alpha,alpha-trehalose ⇌ starch | intracellular | - | CPSIT_0442 | -
1,4-alpha-D-Glucan:1,4-alpha-D-glucan 4-alpha-D-glycosyltransferase | maltose ⇌ D-glucopyranose + linear maltodextrin | intracellular | 2.4.1.25 | CPSIT_0495 | -
UTP:alpha-D-glucose-1-phosphate uridylyltransferase | H(+) + diphosphate(3-) + UDP-D-glucose(2-) ⇌ H(+) + UTP (3-) + alpha-D-glucose 1-phosphate(2-) | intracellular | 2.7.7.9 | MetaCyc_GC1A_682_MONOMER | -
maltose glucohydrolase | maltose + H2O ⇌ 2 alpha-D-glucose | intracellular | 3.2.1.20 | CPSIT_0495 | -

Genes: CPSIT_0781, MetaCyc_GC1A_937_MONOMER, CPSIT_0150, MetaCyc_GC1A_612_MONOMER, CPSIT_0294, CPSIT_0515, CPSIT_0495, CPSIT_0872, CPSIT_0442, MetaCyc_GC1A_727_MONOMER, MetaCyc_GC1A_682_MONOMER